A KEGG organism pathway
Organism: Nothoprocta perdicaria (Chilean tinamou) (Eukaryotes > Animals > Birds > Palaeognathae) (part 1 of 2)
Derived from the reference map by orthology, which does not show that the pathway is active here.

## Reaction sequence 1
Step 1: Acetyl-[acyl-carrier protein] + Malonyl-[acyl-carrier protein] => Acetoacetyl-[acp]. Acetyl-[acyl-carrier protein] + Malonyl-[acyl-carrier protein] <=> Acetoacetyl-[acp] + CO2 + Acyl-carrier protein (R04355, EC 2.3.1.179, 2.3.1.85). Catalysed by fatty acid synthase, animal type: FASN (112945330); 3-oxoacyl-[acyl-carrier-protein] synthase II: OXSM (112952668).
Step 2: Acetoacetyl-[acp] => (3R)-3-Hydroxybutanoyl-[acyl-carrier protein]. (3R)-3-Hydroxybutanoyl-[acyl-carrier protein] + NADP+ <=> Acetoacetyl-[acp] + NADPH + H+ (R04533, EC 2.3.1.85, 1.1.1.-). Catalysed by fatty acid synthase, animal type: FASN; carbonyl reductase 4 / 3-oxoacyl-[acyl-carrier protein] reductase beta subunit: CBR4 (112955409).
Step 3: (3R)-3-Hydroxybutanoyl-[acyl-carrier protein] => But-2-enoyl-[acyl-carrier protein]. (3R)-3-Hydroxybutanoyl-[acyl-carrier protein] <=> But-2-enoyl-[acyl-carrier protein] + H2O (R04428, EC 2.3.1.85, 4.2.1.-). Catalysed by fatty acid synthase, animal type: FASN; 3-hydroxyacyl-thioester dehydratase, animal type: HTD2 (112958775).
Step 4: But-2-enoyl-[acyl-carrier protein] => Butyryl-[acp]. Butyryl-[acp] + NADP+ <=> But-2-enoyl-[acyl-carrier protein] + NADPH + H+ (R04430, EC 2.3.1.85, 1.3.1.-). Catalysed by fatty acid synthase, animal type: FASN; mitochondrial enoyl-[acyl-carrier protein] reductase / trans-2-enoyl-CoA reductase: MECR (112950943).
Step 5: Butyryl-[acp] + Malonyl-[acyl-carrier protein] => 3-Oxohexanoyl-[acp]. Butyryl-[acp] + Malonyl-[acyl-carrier protein] <=> 3-Oxohexanoyl-[acp] + CO2 + Acyl-carrier protein (R04952, EC 2.3.1.179, 2.3.1.85). Catalysed by fatty acid synthase, animal type: FASN; 3-oxoacyl-[acyl-carrier-protein] synthase II: OXSM.
Step 6: 3-Oxohexanoyl-[acp] => (3R)-3-Hydroxyhexanoyl-[acyl-carrier protein]. (3R)-3-Hydroxyhexanoyl-[acyl-carrier protein] + NADP+ <=> 3-Oxohexanoyl-[acp] + NADPH + H+ (R04953, EC 2.3.1.85, 1.1.1.-). Catalysed by fatty acid synthase, animal type: FASN; carbonyl reductase 4 / 3-oxoacyl-[acyl-carrier protein] reductase beta subunit: CBR4.
Step 7: (3R)-3-Hydroxyhexanoyl-[acyl-carrier protein] => trans-Hex-2-enoyl-[acp]. (3R)-3-Hydroxyhexanoyl-[acyl-carrier protein] <=> trans-Hex-2-enoyl-[acp] + H2O (R04954, EC 2.3.1.85, 4.2.1.-). Catalysed by fatty acid synthase, animal type: FASN; 3-hydroxyacyl-thioester dehydratase, animal type: HTD2.
Step 8: trans-Hex-2-enoyl-[acp] => Hexanoyl-[acp]. Hexanoyl-[acp] + NADP+ <=> trans-Hex-2-enoyl-[acp] + NADPH + H+ (R04956, EC 2.3.1.85, 1.3.1.-). Catalysed by fatty acid synthase, animal type: FASN; mitochondrial enoyl-[acyl-carrier protein] reductase / trans-2-enoyl-CoA reductase: MECR.
Step 9: Hexanoyl-[acp] + Malonyl-[acyl-carrier protein] => 3-Oxooctanoyl-[acp]. Hexanoyl-[acp] + Malonyl-[acyl-carrier protein] <=> 3-Oxooctanoyl-[acp] + CO2 + Acyl-carrier protein (R04957, EC 2.3.1.179, 2.3.1.85). Catalysed by fatty acid synthase, animal type: FASN; 3-oxoacyl-[acyl-carrier-protein] synthase II: OXSM.
Step 10: 3-Oxooctanoyl-[acp] => (3R)-3-Hydroxyoctanoyl-[acyl-carrier protein]. (3R)-3-Hydroxyoctanoyl-[acyl-carrier protein] + NADP+ <=> 3-Oxooctanoyl-[acp] + NADPH + H+ (R04536, EC 2.3.1.85, 1.1.1.-). Catalysed by fatty acid synthase, animal type: FASN; carbonyl reductase 4 / 3-oxoacyl-[acyl-carrier protein] reductase beta subunit: CBR4.
Step 11: (3R)-3-Hydroxyoctanoyl-[acyl-carrier protein] => trans-Oct-2-enoyl-[acp]. (3R)-3-Hydroxyoctanoyl-[acyl-carrier protein] <=> trans-Oct-2-enoyl-[acp] + H2O (R04537, EC 2.3.1.85, 4.2.1.-). Catalysed by fatty acid synthase, animal type: FASN; 3-hydroxyacyl-thioester dehydratase, animal type: HTD2.
Step 12: trans-Oct-2-enoyl-[acp] => Octanoyl-[acp]. Octanoyl-[acp] + NADP+ <=> trans-Oct-2-enoyl-[acp] + NADPH + H+ (R04959, EC 2.3.1.85, 1.3.1.-). Catalysed by fatty acid synthase, animal type: FASN; mitochondrial enoyl-[acyl-carrier protein] reductase / trans-2-enoyl-CoA reductase: MECR.
Step 13: Octanoyl-[acp] + Malonyl-[acyl-carrier protein] => 3-Oxodecanoyl-[acp]. Octanoyl-[acp] + Malonyl-[acyl-carrier protein] <=> 3-Oxodecanoyl-[acp] + CO2 + Acyl-carrier protein (R04960, EC 2.3.1.179, 2.3.1.85). Catalysed by fatty acid synthase, animal type: FASN; 3-oxoacyl-[acyl-carrier-protein] synthase II: OXSM.
Step 14: 3-Oxodecanoyl-[acp] => (3R)-3-Hydroxydecanoyl-[acyl-carrier protein]. (3R)-3-Hydroxydecanoyl-[acyl-carrier protein] + NADP+ <=> 3-Oxodecanoyl-[acp] + NADPH (R04534, EC 2.3.1.85, 1.1.1.-). Catalysed by fatty acid synthase, animal type: FASN; carbonyl reductase 4 / 3-oxoacyl-[acyl-carrier protein] reductase beta subunit: CBR4.
Step 15: (3R)-3-Hydroxydecanoyl-[acyl-carrier protein] => trans-Dec-2-enoyl-[acp]. (3R)-3-Hydroxydecanoyl-[acyl-carrier protein] <=> trans-Dec-2-enoyl-[acp] + H2O (R04535, EC 2.3.1.85, 4.2.1.-). Catalysed by fatty acid synthase, animal type: FASN; 3-hydroxyacyl-thioester dehydratase, animal type: HTD2.
Step 16: trans-Dec-2-enoyl-[acp] => Decanoyl-[acp]. Decanoyl-[acp] + NADP+ <=> trans-Dec-2-enoyl-[acp] + NADPH + H+ (R04962, EC 2.3.1.85, 1.3.1.-). Catalysed by fatty acid synthase, animal type: FASN; mitochondrial enoyl-[acyl-carrier protein] reductase / trans-2-enoyl-CoA reductase: MECR.
Step 17: Decanoyl-[acp] + Malonyl-[acyl-carrier protein] => 3-Oxododecanoyl-[acp]. Decanoyl-[acp] + Malonyl-[acyl-carrier protein] <=> 3-Oxododecanoyl-[acp] + CO2 + Acyl-carrier protein (R04963, EC 2.3.1.179, 2.3.1.85). Catalysed by fatty acid synthase, animal type: FASN; 3-oxoacyl-[acyl-carrier-protein] synthase II: OXSM.
Step 18: 3-Oxododecanoyl-[acp] => (3R)-3-Hydroxydodecanoyl-[acyl-carrier protein]. (3R)-3-Hydroxydodecanoyl-[acyl-carrier protein] + NADP+ <=> 3-Oxododecanoyl-[acp] + NADPH + H+ (R04964, EC 2.3.1.85, 1.1.1.-). Catalysed by fatty acid synthase, animal type: FASN; carbonyl reductase 4 / 3-oxoacyl-[acyl-carrier protein] reductase beta subunit: CBR4.
Step 19: (3R)-3-Hydroxydodecanoyl-[acyl-carrier protein] => trans-Dodec-2-enoyl-[acp]. (3R)-3-Hydroxydodecanoyl-[acyl-carrier protein] <=> trans-Dodec-2-enoyl-[acp] + H2O (R04965, EC 2.3.1.85, 4.2.1.-). Catalysed by fatty acid synthase, animal type: FASN; 3-hydroxyacyl-thioester dehydratase, animal type: HTD2.
Step 20: trans-Dodec-2-enoyl-[acp] => Dodecanoyl-[acyl-carrier protein]. Dodecanoyl-[acyl-carrier protein] + NADP+ <=> trans-Dodec-2-enoyl-[acp] + NADPH + H+ (R04725, EC 2.3.1.85, 1.3.1.-). Catalysed by fatty acid synthase, animal type: FASN; mitochondrial enoyl-[acyl-carrier protein] reductase / trans-2-enoyl-CoA reductase: MECR.
Step 21: Dodecanoyl-[acyl-carrier protein] + Malonyl-[acyl-carrier protein] => 3-Oxotetradecanoyl-[acp]. Dodecanoyl-[acyl-carrier protein] + Malonyl-[acyl-carrier protein] <=> 3-Oxotetradecanoyl-[acp] + CO2 + Acyl-carrier protein (R04726, EC 2.3.1.179, 2.3.1.85). Catalysed by fatty acid synthase, animal type: FASN; 3-oxoacyl-[acyl-carrier-protein] synthase II: OXSM.
Step 22: 3-Oxotetradecanoyl-[acp] => (3R)-3-Hydroxytetradecanoyl-[acyl-carrier protein]. (3R)-3-Hydroxytetradecanoyl-[acyl-carrier protein] + NADP+ <=> 3-Oxotetradecanoyl-[acp] + NADPH + H+ (R04566, EC 2.3.1.85, 1.1.1.-). Catalysed by fatty acid synthase, animal type: FASN; carbonyl reductase 4 / 3-oxoacyl-[acyl-carrier protein] reductase beta subunit: CBR4.
Step 23: (3R)-3-Hydroxytetradecanoyl-[acyl-carrier protein] => trans-Tetradec-2-enoyl-[acp]. (3R)-3-Hydroxytetradecanoyl-[acyl-carrier protein] <=> trans-Tetradec-2-enoyl-[acp] + H2O (R04568, EC 2.3.1.85, 4.2.1.-). Catalysed by fatty acid synthase, animal type: FASN; 3-hydroxyacyl-thioester dehydratase, animal type: HTD2.
Step 24: trans-Tetradec-2-enoyl-[acp] => Tetradecanoyl-[acp]. Tetradecanoyl-[acp] + NADP+ <=> trans-Tetradec-2-enoyl-[acp] + NADPH + H+ (R04967, EC 2.3.1.85, 1.3.1.-). Catalysed by fatty acid synthase, animal type: FASN; mitochondrial enoyl-[acyl-carrier protein] reductase / trans-2-enoyl-CoA reductase: MECR.
Step 25: Tetradecanoyl-[acp] + Malonyl-[acyl-carrier protein] => 3-Oxohexadecanoyl-[acp]. Tetradecanoyl-[acp] + Malonyl-[acyl-carrier protein] <=> 3-Oxohexadecanoyl-[acp] + CO2 + Acyl-carrier protein (R04968, EC 2.3.1.179, 2.3.1.85). Catalysed by fatty acid synthase, animal type: FASN; 3-oxoacyl-[acyl-carrier-protein] synthase II: OXSM.
Step 26: 3-Oxohexadecanoyl-[acp] => (3R)-3-Hydroxypalmitoyl-[acyl-carrier protein]. (3R)-3-Hydroxypalmitoyl-[acyl-carrier protein] + NADP+ <=> 3-Oxohexadecanoyl-[acp] + NADPH + H+ (R04543, EC 2.3.1.85, 1.1.1.-). Catalysed by fatty acid synthase, animal type: FASN; carbonyl reductase 4 / 3-oxoacyl-[acyl-carrier protein] reductase beta subunit: CBR4.
Step 27: (3R)-3-Hydroxypalmitoyl-[acyl-carrier protein] => trans-Hexadec-2-enoyl-[acp]. (3R)-3-Hydroxypalmitoyl-[acyl-carrier protein] <=> trans-Hexadec-2-enoyl-[acp] + H2O (R04544, EC 2.3.1.85, 4.2.1.-). Catalysed by fatty acid synthase, animal type: FASN; 3-hydroxyacyl-thioester dehydratase, animal type: HTD2.
Step 28: trans-Hexadec-2-enoyl-[acp] => Hexadecanoyl-[acp]. Hexadecanoyl-[acp] + NADP+ <=> trans-Hexadec-2-enoyl-[acp] + NADPH + H+ (R04970, EC 2.3.1.85, 1.3.1.-). Catalysed by fatty acid synthase, animal type: FASN; mitochondrial enoyl-[acyl-carrier protein] reductase / trans-2-enoyl-CoA reductase: MECR.

## Reaction sequence 2
Step 1: Palmitoyl-CoA => trans-Hexadec-2-enoyl-CoA. Palmitoyl-CoA + FAD <=> trans-Hexadec-2-enoyl-CoA + FADH2 (R01279, EC 1.3.3.6, 1.3.8.7, 1.3.8.8, 1.3.8.9). Catalysed by acyl-CoA oxidase: ACOX3 (112943036), ACOX1 (112953659); acyl-CoA dehydrogenase: ACADM (112950007); long-chain-acyl-CoA dehydrogenase: ACADL (112954273); very long chain acyl-CoA dehydrogenase: ACADVL (112947461).
Step 2: trans-Hexadec-2-enoyl-CoA <=> (S)-3-Hydroxyhexadecanoyl-CoA. (S)-3-Hydroxyhexadecanoyl-CoA <=> trans-Hexadec-2-enoyl-CoA + H2O (R04738, EC 4.2.1.17). Catalysed by enoyl-CoA hydratase: ECHS1 (112948446); enoyl-CoA hydratase / 3-hydroxyacyl-CoA dehydrogenase / 3,2-trans-enoyl-CoA isomerase: EHHADH (112946774); enoyl-CoA hydratase / long-chain 3-hydroxyacyl-CoA dehydrogenase: HADHA (112956290).
Step 3: (S)-3-Hydroxyhexadecanoyl-CoA <=> 3-Oxopalmitoyl-CoA. (S)-3-Hydroxyhexadecanoyl-CoA + NAD+ <=> 3-Oxopalmitoyl-CoA + NADH + H+ (R04737, EC 1.1.1.211, 1.1.1.35). Catalysed by 3-hydroxyacyl-CoA dehydrogenase: HADH (112957319); enoyl-CoA hydratase / 3-hydroxyacyl-CoA dehydrogenase / 3,2-trans-enoyl-CoA isomerase: EHHADH; enoyl-CoA hydratase / long-chain 3-hydroxyacyl-CoA dehydrogenase: HADHA.
Step 4: 3-Oxopalmitoyl-CoA <=> Tetradecanoyl-CoA + Acetyl-CoA. Tetradecanoyl-CoA + Acetyl-CoA <=> CoA + 3-Oxopalmitoyl-CoA (R03991, EC 2.3.1.16). Catalysed by acetyl-CoA acyltransferase 2: ACAA2 (112947775); acetyl-CoA acyltransferase: HADHB (112956292); acetyl-CoA acyltransferase 1: ACAA1 (112958088).
Step 5: Tetradecanoyl-CoA => trans-Tetradec-2-enoyl-CoA. Tetradecanoyl-CoA + FAD <=> trans-Tetradec-2-enoyl-CoA + FADH2 (R03990, EC 1.3.3.6, 1.3.8.7, 1.3.8.8, 1.3.8.9). Catalysed by acyl-CoA oxidase: ACOX3, ACOX1; acyl-CoA dehydrogenase: ACADM; long-chain-acyl-CoA dehydrogenase: ACADL; very long chain acyl-CoA dehydrogenase: ACADVL.
Step 6: trans-Tetradec-2-enoyl-CoA <=> (S)-3-Hydroxytetradecanoyl-CoA. (S)-3-Hydroxytetradecanoyl-CoA <=> trans-Tetradec-2-enoyl-CoA + H2O (R04740, EC 4.2.1.17). Catalysed by enoyl-CoA hydratase: ECHS1; enoyl-CoA hydratase / 3-hydroxyacyl-CoA dehydrogenase / 3,2-trans-enoyl-CoA isomerase: EHHADH; enoyl-CoA hydratase / long-chain 3-hydroxyacyl-CoA dehydrogenase: HADHA.
Step 7: (S)-3-Hydroxytetradecanoyl-CoA <=> 3-Oxotetradecanoyl-CoA. (S)-3-Hydroxytetradecanoyl-CoA + NAD+ <=> 3-Oxotetradecanoyl-CoA + NADH (R04739, EC 1.1.1.211, 1.1.1.35). Catalysed by 3-hydroxyacyl-CoA dehydrogenase: HADH; enoyl-CoA hydratase / 3-hydroxyacyl-CoA dehydrogenase / 3,2-trans-enoyl-CoA isomerase: EHHADH; enoyl-CoA hydratase / long-chain 3-hydroxyacyl-CoA dehydrogenase: HADHA.
Step 8: 3-Oxotetradecanoyl-CoA <=> Lauroyl-CoA + Acetyl-CoA. Lauroyl-CoA + Acetyl-CoA <=> CoA + 3-Oxotetradecanoyl-CoA (R03858, EC 2.3.1.16). Catalysed by acetyl-CoA acyltransferase 2: ACAA2; acetyl-CoA acyltransferase: HADHB; acetyl-CoA acyltransferase 1: ACAA1.
Step 9: Lauroyl-CoA => 2-trans-Dodecenoyl-CoA. Lauroyl-CoA + FAD <=> 2-trans-Dodecenoyl-CoA + FADH2 (R03857, EC 1.3.3.6, 1.3.8.7, 1.3.8.8). Catalysed by acyl-CoA oxidase: ACOX3, ACOX1; acyl-CoA dehydrogenase: ACADM; long-chain-acyl-CoA dehydrogenase: ACADL.
Step 10: 2-trans-Dodecenoyl-CoA <=> (S)-3-Hydroxydodecanoyl-CoA. (S)-3-Hydroxydodecanoyl-CoA <=> 2-trans-Dodecenoyl-CoA + H2O (R04170, EC 4.2.1.17). Catalysed by enoyl-CoA hydratase: ECHS1; enoyl-CoA hydratase / 3-hydroxyacyl-CoA dehydrogenase / 3,2-trans-enoyl-CoA isomerase: EHHADH; enoyl-CoA hydratase / long-chain 3-hydroxyacyl-CoA dehydrogenase: HADHA.
Step 11: (S)-3-Hydroxydodecanoyl-CoA <=> 3-Oxododecanoyl-CoA. (S)-3-Hydroxydodecanoyl-CoA + NAD+ <=> 3-Oxododecanoyl-CoA + NADH + H+ (R04741, EC 1.1.1.211, 1.1.1.35). Catalysed by 3-hydroxyacyl-CoA dehydrogenase: HADH; enoyl-CoA hydratase / 3-hydroxyacyl-CoA dehydrogenase / 3,2-trans-enoyl-CoA isomerase: EHHADH; enoyl-CoA hydratase / long-chain 3-hydroxyacyl-CoA dehydrogenase: HADHA.
Step 12: 3-Oxododecanoyl-CoA <=> Decanoyl-CoA + Acetyl-CoA. Decanoyl-CoA + Acetyl-CoA <=> CoA + 3-Oxododecanoyl-CoA (R04742, EC 2.3.1.16). Catalysed by acetyl-CoA acyltransferase 2: ACAA2; acetyl-CoA acyltransferase: HADHB; acetyl-CoA acyltransferase 1: ACAA1.
Step 13: Decanoyl-CoA => trans-Dec-2-enoyl-CoA. Decanoyl-CoA + FAD <=> trans-Dec-2-enoyl-CoA + FADH2 (R04754, EC 1.3.3.6, 1.3.8.7, 1.3.8.8). Catalysed by acyl-CoA oxidase: ACOX3, ACOX1; acyl-CoA dehydrogenase: ACADM; long-chain-acyl-CoA dehydrogenase: ACADL.
Step 14: trans-Dec-2-enoyl-CoA <=> (S)-Hydroxydecanoyl-CoA. (S)-Hydroxydecanoyl-CoA <=> trans-Dec-2-enoyl-CoA + H2O (R04744, EC 4.2.1.17). Catalysed by enoyl-CoA hydratase: ECHS1; enoyl-CoA hydratase / 3-hydroxyacyl-CoA dehydrogenase / 3,2-trans-enoyl-CoA isomerase: EHHADH; enoyl-CoA hydratase / long-chain 3-hydroxyacyl-CoA dehydrogenase: HADHA.
Step 15: (S)-Hydroxydecanoyl-CoA <=> 3-Oxodecanoyl-CoA. (S)-Hydroxydecanoyl-CoA + NAD+ <=> 3-Oxodecanoyl-CoA + NADH + H+ (R04743, EC 1.1.1.211, 1.1.1.35). Catalysed by 3-hydroxyacyl-CoA dehydrogenase: HADH; enoyl-CoA hydratase / 3-hydroxyacyl-CoA dehydrogenase / 3,2-trans-enoyl-CoA isomerase: EHHADH; enoyl-CoA hydratase / long-chain 3-hydroxyacyl-CoA dehydrogenase: HADHA.
Step 16: 3-Oxodecanoyl-CoA <=> Octanoyl-CoA + Acetyl-CoA. Octanoyl-CoA + Acetyl-CoA <=> CoA + 3-Oxodecanoyl-CoA (R03778, EC 2.3.1.16). Catalysed by acetyl-CoA acyltransferase 2: ACAA2; acetyl-CoA acyltransferase: HADHB; acetyl-CoA acyltransferase 1: ACAA1.
Step 17: Octanoyl-CoA => trans-Oct-2-enoyl-CoA. Octanoyl-CoA + FAD <=> trans-Oct-2-enoyl-CoA + FADH2 (R03777, EC 1.3.3.6, 1.3.8.7, 1.3.8.8). Catalysed by acyl-CoA oxidase: ACOX3, ACOX1; acyl-CoA dehydrogenase: ACADM; long-chain-acyl-CoA dehydrogenase: ACADL.
Step 18: trans-Oct-2-enoyl-CoA <=> (S)-3-Hydroxyoctanoyl-CoA. (S)-3-Hydroxyoctanoyl-CoA <=> trans-Oct-2-enoyl-CoA + H2O (R04746, EC 4.2.1.17). Catalysed by enoyl-CoA hydratase: ECHS1; enoyl-CoA hydratase / 3-hydroxyacyl-CoA dehydrogenase / 3,2-trans-enoyl-CoA isomerase: EHHADH; enoyl-CoA hydratase / long-chain 3-hydroxyacyl-CoA dehydrogenase: HADHA.
Step 19: (S)-3-Hydroxyoctanoyl-CoA <=> 3-Oxooctanoyl-CoA. (S)-3-Hydroxyoctanoyl-CoA + NAD+ <=> 3-Oxooctanoyl-CoA + NADH + H+ (R04745, EC 1.1.1.211, 1.1.1.35). Catalysed by 3-hydroxyacyl-CoA dehydrogenase: HADH; enoyl-CoA hydratase / 3-hydroxyacyl-CoA dehydrogenase / 3,2-trans-enoyl-CoA isomerase: EHHADH; enoyl-CoA hydratase / long-chain 3-hydroxyacyl-CoA dehydrogenase: HADHA.
Step 20: 3-Oxooctanoyl-CoA <=> Hexanoyl-CoA + Acetyl-CoA. Hexanoyl-CoA + Acetyl-CoA <=> CoA + 3-Oxooctanoyl-CoA (R04747, EC 2.3.1.16). Catalysed by acetyl-CoA acyltransferase 2: ACAA2; acetyl-CoA acyltransferase: HADHB; acetyl-CoA acyltransferase 1: ACAA1.
Step 21: Hexanoyl-CoA => trans-Hex-2-enoyl-CoA. Hexanoyl-CoA + FAD <=> trans-Hex-2-enoyl-CoA + FADH2 (R04751, EC 1.3.3.6, 1.3.8.1, 1.3.8.5, 1.3.8.7, 1.3.8.8). Catalysed by acyl-CoA oxidase: ACOX3, ACOX1; butyryl-CoA dehydrogenase: ACADS (112945779); acyl-CoA dehydrogenase: ACADM; long-chain-acyl-CoA dehydrogenase: ACADL; short-chain 2-methylacyl-CoA dehydrogenase: ACADSB (112947790).
Step 22: trans-Hex-2-enoyl-CoA <=> (S)-Hydroxyhexanoyl-CoA. (S)-Hydroxyhexanoyl-CoA <=> trans-Hex-2-enoyl-CoA + H2O (R04749, EC 4.2.1.17). Catalysed by enoyl-CoA hydratase: ECHS1; enoyl-CoA hydratase / 3-hydroxyacyl-CoA dehydrogenase / 3,2-trans-enoyl-CoA isomerase: EHHADH; enoyl-CoA hydratase / long-chain 3-hydroxyacyl-CoA dehydrogenase: HADHA.
Step 23: (S)-Hydroxyhexanoyl-CoA <=> 3-Oxohexanoyl-CoA. (S)-Hydroxyhexanoyl-CoA + NAD+ <=> 3-Oxohexanoyl-CoA + NADH + H+ (R04748, EC 1.1.1.211, 1.1.1.35). Catalysed by 3-hydroxyacyl-CoA dehydrogenase: HADH; enoyl-CoA hydratase / 3-hydroxyacyl-CoA dehydrogenase / 3,2-trans-enoyl-CoA isomerase: EHHADH; enoyl-CoA hydratase / long-chain 3-hydroxyacyl-CoA dehydrogenase: HADHA.

The pathway described above: Fatty acid metabolism - Nothoprocta perdicaria (Chilean tinamou)
KEGG pathway npd01212
Class: Pathway map
